AGORA2 Streptococcus mutans N66: Tyrosine metabolism
Organism: Streptococcus mutans N66
5 reactions and 13 genes.

- 3,4-Dihydroxymandelaldehyde + H+ + NADH <=> 3,4-Dihydroxyphenylethyleneglycol + NAD+ in the cytosol. 3, 4-Dihydroxyphenylethyleneglycol:NAD+ Oxidoreductase (EC 1.1.1.1), encoded by SMU76_RS00545 or SMU76_RS02760.
- NAD+ + Prephenate => 3-(4-hydroxyphenyl)pyruvate + CO2 + NADH in the cytosol. prephenate dehydrogenase (EC 1.3.1.12), encoded by 857124.3.421_15.peg.
- 2-Oxoglutarate + L-tyrosine <=> 3-(4-hydroxyphenyl)pyruvate + L-glutamate in the cytosol. Tyrosine Transaminase (EC 2.6.1.1, 2.6.1.5, 2.6.1.57, 2.6.1.9), encoded by 857124.3.1664_20.peg or 857124.3.337_21.peg or 857124.3.529_21.peg or 857124.3.608_21.peg or 857124.3.881_18.peg.
- NADP+ + Prephenate => 3-(4-hydroxyphenyl)pyruvate + CO2 + NADPH in the cytosol. PrephenateNADP+ oxidoreductase(decarboxylating) (EC 1.3.1.13), encoded by WP_002261935.1 or SMU76_RS07715.
- ATP + H+ + Protein tyrosine <=> Protein Tyrosine Phosphate + ADP in the cytosol. ATP:[protein]-L-tyrosine O-phosphotransferase (receptor-type), encoded by WP_002290025.1 or SMU76_RS02525 or WP_002263236.1.

Genes: SMU76_RS00545, SMU76_RS02760, 857124.3.421_15.peg, WP_002261935.1, SMU76_RS07715, WP_002290025.1, SMU76_RS02525, WP_002263236.1, 857124.3.1664_20.peg, 857124.3.337_21.peg, 857124.3.529_21.peg, 857124.3.608_21.peg, 857124.3.881_18.peg